gapfilled_cpd00220_c0 (C-CoMP-STC/GEM-mit1002): Propanoate metabolism
Organism: an organism or community that the file does not name
11 reactions and 14 genes.
The model file names no subsystems; reactions are grouped by the subsystem or pathway that their identifiers have in BiGG, VMH, KEGG or MetaCyc, so a group may be only a fragment of its pathway.

reaction | equation | compartment | EC | gene rule | PMID
(2S,3R)-3-hydroxybutane-1,2,3-tricarboxylate pyruvate-lyase (succinate-forming) | Methylisocitrate ⇌ Pyruvate + Succinate | cytosol | 4.1.3.30 | 3023 | -
(S)-2-Methyl-3-oxopropanoyl-CoA:pyruvate carboxyltransferase | Pyruvate + D-methylmalonyl-CoA ⇌ Oxaloacetate + Propionyl-CoA | cytosol | 2.1.3.1 | - | -
propanoyl-CoA:oxaloacetate C-propanoyltransferase (thioester-hydrolysing, 1-carboxyethyl-forming) | H2O + Oxaloacetate + Propionyl-CoA → CoA + H+ + 2-Methylcitrate | cytosol | 2.3.3.5, 4.1.3.31 | 3024 | -
propanoyl-CoA:phosphate propanoyltransferase | Phosphate + Propionyl-CoA ⇌ CoA + Propionyl phosphate | cytosol | 2.3.1.-, 2.3.1.222, 2.3.1.8 | 1421 | -
ATP:propanoate phosphotransferase | ATP + Propionate ⇌ ADP + Propionyl phosphate | cytosol | 2.7.2.1, 2.7.2.15 | - | -
glycerone-phosphate phosphate-lyase (methylglyoxal-forming) | Glycerone-phosphate → Phosphate + 2-Oxopropanal | cytosol | 4.2.3.3 | 458 or 1799 | -
aldose reductase (methylglyoxal) | NADPH + H+ + 2-Oxopropanal ⇌ NADP + Acetol | cytosol | 1.1.1.- | 2377 | -
Propionyladenylate:CoA propionyltransferase | CoA + Propionyladenylate → AMP + H+ + Propionyl-CoA | cytosol | 6.2.1.1, 6.2.1.17 | 3404 | -
Propanoate:CoA ligase (ADP-forming) | ATP + CoA + Propionate → ADP + Phosphate + Propionyl-CoA | cytosol | 6.2.1.13 | 1410 | -
(2S,3R)-3-Hydroxybutane-1,2,3-tricarboxylate hydro-lyase | Methylisocitrate ⇌ H2O + cis-2-Methylaconitate | cytosol | 4.2.1.99 | 362 | -
Propane-1,3-diol:NAD+ 1-oxidoreductase | NADH + H+ + Propanal ⇌ NAD + Optal | cytosol | 1.1.1.1, 1.1.1.202 | 616 or 1394 or 3149 or 358 or 1446 | -